A KEGG organism pathway
Organism: Burkholderia pseudomallei MSHR305 (Prokaryotes > Bacteria > Betaproteobacteria > Burkholderia)
Derived from the reference map by orthology, which does not show that the pathway is active here.

[Reaction sequence 1]
(1) Sulfate <=> Adenylyl sulfate. ATP + Sulfate <=> Diphosphate + Adenylyl sulfate (R00529, EC 2.7.7.4). Catalysed by sulfate adenylyltransferase subunit 1: cysN (BDL_1077); sulfate adenylyltransferase subunit 2: cysD (BDL_1078), cysD (BDL_3327).
(2) Adenylyl sulfate => 3'-Phosphoadenylyl sulfate. ATP + Adenylyl sulfate <=> ADP + 3'-Phosphoadenylyl sulfate (R00509, EC 2.7.1.25). Catalysed by adenylylsulfate kinase: cysC (BDL_212), cysC (BDL_3141), cysC (BDL_3311), cysC (BDL_5333).
(3) 3'-Phosphoadenylyl sulfate => Sulfite. Thioredoxin + 3'-Phosphoadenylyl sulfate <=> Thioredoxin disulfide + Sulfite + Adenosine 3',5'-bisphosphate (R02021, EC 1.8.4.8). Catalysed by phosphoadenosine phosphosulfate reductase: BDL_1079.
(4) Sulfite <=> Hydrogen sulfide. Hydrogen sulfide + 3 NADP+ + 3 H2O <=> Sulfite + 3 NADPH + 3 H+ (R00858, EC 1.8.1.2). Catalysed by sulfite reductase (NADPH) flavoprotein alpha-component: BDL_4532, BDL_4771; sulfite reductase (NADPH) hemoprotein beta-component: BDL_1081, BDL_701.

[Reaction sequence 2 (genes listed for only part of it)]
(1) S,S-Dimethyl-beta-propiothetin => 3-(Methylthio)propanoate. Reaction R10333. No gene is listed for this step.
(2) 3-(Methylthio)propanoate => 3-(Methylthio)propanoyl-CoA. ATP + 3-(Methylthio)propanoate + CoA <=> AMP + Diphosphate + 3-(Methylthio)propanoyl-CoA (R10820, EC 6.2.1.44). Catalysed by 3-(methylthio)propionyl---CoA ligase: BDL_3501, BDL_3965.
(3) 3-(Methylthio)propanoyl-CoA => 3-(Methylthio)acryloyl-CoA. 3-(Methylthio)propanoyl-CoA + Acceptor <=> 3-(Methylthio)acryloyl-CoA + Reduced acceptor (R11130, EC 1.3.99.41). Catalysed by 3-(methylsulfanyl)propanoyl-CoA dehydrogenase: BDL_1356, BDL_2938.
(4) 3-(Methylthio)acryloyl-CoA => Methanethiol + Acetaldehyde. Reaction R10936. No gene is listed for this step.

[Further reactions]
  L-Serine => O-Acetyl-L-serine. L-Serine + Acetyl-CoA <=> O-Acetyl-L-serine + CoA (R00586, EC 2.3.1.30). Catalysed by serine O-acetyltransferase: cysE (BDL_3295), BDL_4646, BDL_5870.
  Thiosulfate => Tetrathionate. 2 Thiosulfate + 2 Ferricytochrome c <=> Tetrathionate + 2 Ferrocytochrome c (R00029, EC 1.8.2.2). Catalysed by thiosulfate dehydrogenase: BDL_5085.
  O-Succinyl-L-homoserine + Hydrogen sulfide => Succinate + L-Homocysteine. O-Succinyl-L-homoserine + Hydrogen sulfide <=> L-Homocysteine + Succinate (R01288, EC 2.5.1.-). Catalysed by O-succinylhomoserine sulfhydrylase: metZ (BDL_5044).
  Hydrogen sulfide => Polysulfide. n Hydrogen sulfide + n Quinone <=> Polysulfide + n Hydroquinone (R10152, EC 1.8.5.4). Catalysed by sulfide:quinone oxidoreductase: BDL_108.
  Sulfite => Sulfate. Sulfite + Quinone + H2O <=> Sulfate + Hydroquinone (R11487, EC 1.8.5.6). Catalysed by sulfite dehydrogenase (quinone) subunit SoeA: BDL_5775; sulfite dehydrogenase (quinone) subunit SoeB: BDL_5776; sulfite dehydrogenase (quinone) subunit SoeC: BDL_5777.
  Thiosulfate => Sulfite. Thiosulfate + Cyanide ion <=> Sulfite + Thiocyanate (R01931, EC 2.8.1.1). Catalysed by thiosulfate/3-mercaptopyruvate sulfurtransferase: BDL_5165.
  L-Homoserine => O-Succinyl-L-homoserine. Succinyl-CoA + L-Homoserine <=> CoA + O-Succinyl-L-homoserine (R01777, EC 2.3.1.46). Catalysed by homoserine O-acetyltransferase/O-succinyltransferase: metX (BDL_1795).
  Taurine => Sulfite. Taurine + 2-Oxoglutarate + Oxygen <=> Sulfite + Aminoacetaldehyde + Succinate + CO2 (R05320, EC 1.14.11.17). Catalysed by taurine dioxygenase: BDL_4924.
  Alkanesulfonate => Sulfite. Alkanesulfonate + Reduced FMN + Oxygen <=> Aldehyde + FMN + Sulfite + H2O (R07210, EC 1.14.14.5). Catalysed by FMN reductase: BDL_4735; alkanesulfonate monooxygenase: ssuD (BDL_388).
  Dimethyl sulfone => Methanesulfonic acid. Dimethyl sulfone + 2 Reduced FMN + 2 Oxygen <=> Methanesulfonic acid + Formaldehyde + 2 FMN + 2 H2O (R10203, EC 1.14.14.35). Catalysed by dimethylsulfone monooxygenase: sfnG (BDL_3853).
  Methanesulfonic acid => Sulfite. Methanesulfonic acid + Reduced FMN + Oxygen <=> FMN + Sulfite + H2O + Formaldehyde (R10206, EC 1.14.14.34, 1.14.14.5). Catalysed by FMN reductase: BDL_4735; alkanesulfonate monooxygenase: ssuD.

[Other genes on the map]
  BDL_1630: sulfate ABC transporter, sulfate-binding family protein [K02048]
  BDL_366: sulfate ABC transporter, sulfate-binding family protein [K23163]
  cysT (BDL_365): sulfate ABC transporter, permease protein CysT [K02046]
  cysW (BDL_364): sulfate ABC transporter, permease protein CysW [K02047]
  cysA (BDL_363): sulfate ABC transporter, ATP-binding family protein [K02045; EC 7.3.2.3]
  tauA (BDL_4923): taurine ABC transporter, periplasmic binding protein [K15551]
  BDL_4921: binding--dependent transport system inner membrane component family protein [K15552]
  BDL_4922: ABC transporter family protein [K10831; EC 7.6.2.7]
  BDL_1908: bacterial extracellular solute-binding, 3 family protein [K15553]
  BDL_351: NMT1-like family protein [K15553]
  BDL_4217: ABC transporter, substrate-binding, aliphatic sulfonates family protein [K15553]
  BDL_769: ABC transporter, substrate-binding, aliphatic sulfonates family protein [K15553]
  BDL_1906: binding--dependent transport system inner membrane component family protein [K15554]
  BDL_348: binding--dependent transport system inner membrane component family protein [K15554]
  BDL_387: binding--dependent transport system inner membrane component family protein [K15554]
  BDL_1907: ABC transporter family protein [K15555; EC 7.6.2.14]
  BDL_349: ABC transporter family protein [K15555; EC 7.6.2.14]
  BDL_386: ABC transporter family protein [K15555; EC 7.6.2.14]

[Compounds on the reference map, across all species]
Acetate; Succinate; 3'-Phosphoadenylyl sulfate; Adenosine 3',5'-bisphosphate; Sulfate; L-Serine; L-Methionine; Acetaldehyde; Sulfur; Sulfite; L-Cysteine; L-Homocysteine; Propanoate; Adenylyl sulfate; Taurine; L-Homoserine; Hydrogen sulfide; Thiosulfate; Methanethiol; Acrylic acid; Dimethyl sulfide; Propenoyl-CoA; O-Acetyl-L-serine; 3-Hydroxypropanoate; O-Succinyl-L-homoserine; 4-Methylthio-2-oxobutanoic acid; Trithionate; Tetrathionate; S-Methyl-L-methionine; 2-(Methylthio)ethanesulfonate; S,S-Dimethyl-beta-propiothetin; 3-(Methylthio)propanoate; Dimethyl sulfone; Dimethyl sulfoxide; Methanesulfonic acid; Alkanesulfonate; S-Sulfanylglutathione; Polysulfide; 3-(Methylthio)propanoyl-CoA; 3-(Methylthio)acryloyl-CoA; (2R)-2-Hydroxy-4-(methylsulfanyl)butanoate; (2R)-4-(Dimethylsulfaniumyl)-2-hydroxybutanoate; Protein-trisulfide; 3-Aminopropyl(dimethyl)sulfanium; 3-Dimethylsulfoniopropionaldehyde

This pathway is Sulfur metabolism - Burkholderia pseudomallei MSHR305.
KEGG pathway bpse00920
Class: Metabolism > Energy metabolism

Sulfur is an essential element for life and the metabolism of organic sulfur compounds plays an important role in the global sulfur cycle. Sulfur occurs in various oxidation states ranging from +6 in sulfate to -2 in sulfide (H2S). Sulfate reduction can occur in both an energy consuming assimilatory pathway and an energy producing dissimilatory pathway. The assimilatory pathway, which is found in a wide range of organisms, produces reduced sulfur compounds for the biosynthesis of S-containing amino acids and does not lead to direct excretion of sulfide. In the dissimilatory pathway, which is restricted to obligatory anaerobic bacterial and archaeal lineages, sulfate (or sulfur) is the terminal electron acceptor of the respiratory chain producing large quantities of inorganic sulfide. Both pathways start from the activation of sulfate by reaction with ATP to form adenylyl sulfate (APS). In the assimilatory pathway APS is converted to 3'-phosphoadenylyl sulfate (PAPS) and then reduced to sulfite, and sulfite is further reduced to sulfide by the assimilatory sulfite reductase. In the dissimilatory pathway APS is directly reduced to sulfite, and sulfite is further reduced to sulfide by the dissimilatory sulfite reductase. The capacity for oxidation of sulfur is quite widespread among bacteria and archaea, comprising phototrophs and chemolithoautotrophs. The SOX (sulfur-oxidation) system is a well-known sulfur oxidation pathway and is found in both photosynthetic and non-photosynthetic sulfur-oxidizing bacteria. Green sulfur bacteria and purple sulfur bacteria carry out anoxygenic photosynthesis with reduced sulfur compounds such as sulfide and elemental sulfur, as well as thiosulfate (in some species with the SOX system), as the electron donor for photoautotrophic growth. In some chemolithoautotrophic sulfur oxidizers (such as Thiobacillus denitrificans), it has been suggested that dissimilatory sulfur reduction enzymes operate in the reverse direction, forming a sulfur oxidation pathway from sulfite to APS and then to sulfate.

[Modules complete in this genome]
  Assimilatory sulfate reduction, sulfate => H2S (M00176)

[Related pathways]
  Glycine, serine and threonine metabolism; Cysteine and methionine metabolism; Propanoate metabolism; Methane metabolism; Other carbon fixation pathways
